Methylglyoxal Metabolism in an organism or community that the file does not name
Subsystem of P3_G6 (Mvgnu/glyclact), a genome-scale metabolic model of an organism or community that the file does not name. It holds 3 reactions and 7 genes.
The model file names no subsystems; reactions are grouped by the subsystem or pathway that their identifiers have in BiGG, VMH, KEGG or MetaCyc, so a group may be only a fragment of its pathway.

- Aminoacetone + H2O + O2 → Hydrogen peroxide + Methylglyoxal + Ammonium in the cytosol. Aminoacetone:oxygen oxidoreductase(deaminating)(flavin-containing) (EC 1.4.3.21, 1.4.3.4, 1.4.3.6), encoded by ACHFPADA_00597.
- H+ + Methylglyoxal + NADPH → Acetol cytosol + NADP+ in the cytosol. Aldose reductase (methylglyoxal) (EC 1.1.1.-), encoded by ACHFPADA_00819 or ACHFPADA_00881 or ACHFPADA_01374 or ACHFPADA_02163 or ACHFPADA_02340.
- Dihydroxyacetone phosphate → Methylglyoxal + Phosphate in the cytosol. Methylglyoxal synthase (EC 4.2.3.3), encoded by ACHFPADA_01383 (can also be spontaneous).